AGORA 1.03 Corynebacterium ammoniagenes DSM 20306: genome-scale metabolic model of Corynebacterium ammoniagenes DSM 20306
AGORA reconstructs the metabolism of human gut microbes semi-automatically (Magnusdottir et al. 2017, PMID 27893703).

The model has 1324 reactions, 1164 metabolites and 751 genes. Metabolites by compartment: cytosol 1031, extracellular space 133.

Subsystems (reactions, genes):
- Transport, extracellular: 148, 74
- Exchange/demand reaction: 143, 101
- Glycerophospholipid metabolism: 125, 14
- Fatty acid synthesis: 116, 12
- Nucleotide interconversion: 58, 31
- Cell wall biosynthesis: 40, 19
- Valine, leucine, and isoleucine metabolism: 31, 26
- Folate metabolism: 29, 22
- Lipopolysaccharide biosynthesis: 29, 2
- Glycolysis/gluconeogenesis: 28, 34
- Methionine and cysteine metabolism: 24, 17
- Arginine and proline metabolism: 23, 25
- Phenylalanine metabolism: 19, 20
- Citric acid cycle: 19, 19
- Ubiquinone and other terpenoid-quinone biosynthesis: 19, 10
- NAD metabolism: 19, 16
- Pentose phosphate pathway: 19, 18
- Peptide metabolism: 18, 6
- Glycine, serine, alanine, and threonine metabolism: 18, 26
- Histidine metabolism: 17, 21
- Terpenoid backbone biosynthesis: 17, 9
- Vitamin B2 metabolism: 16, 14
- Reactions with no subsystem: 16, 17
- Pyruvate metabolism: 15, 19
- Vitamin B12 metabolism: 14, 4
- Propanoate metabolism: 13, 19
- Tryptophan metabolism: 13, 13
- Aminosugar metabolism: 13, 12
- CoA synthesis: 12, 12
- Purine synthesis: 12, 14
- Pyrimidine synthesis: 12, 13
- Inositol phosphate metabolism: 11, 11
- Tyrosine metabolism: 11, 13
- Thiamine metabolism: 11, 11
- Alanine and aspartate metabolism: 11, 12
- Benzoate degradation: 10, 12
- Lysine metabolism: 10, 9
- Pyrimidine catabolism: 10, 6
- Heme synthesis: 10, 11
- Fructose and mannose metabolism: 10, 11
- Pentose and glucuronate interconversions: 9, 11
- Starch and sucrose metabolism: 9, 6
- Sulfur metabolism: 9, 9
- Vitamin B6 metabolism: 8, 10
- Fatty acid oxidation: 8, 4
- Glyoxylate and dicarboxylate metabolism: 8, 10
- Glutamate metabolism: 7, 8
- Urea cycle: 7, 5
- Unassigned: 6, 8
- beta-Alanine metabolism: 5, 7
- Oxidative phosphorylation: 5, 7
- Butanoate metabolism: 5, 6
- Purine catabolism: 4, 7
- Nucleotide salvage pathway: 4, 4
- Ascorbate and aldarate metabolism: 4, 3
- Galactose metabolism: 4, 4
- Cholesterol metabolism: 4, 3
- Nitrogen metabolism: 4, 6
- Miscellaneous: 3, 2
- ROS detoxification: 3, 4
- Biotin metabolism: 2, 3
- Nucleotide sugar metabolism: 2, 2
- tRNA Charging: 2, 2
- Bile acid synthesis: 2, 4
- Aminobenzoate degradation: 1, 2
- Glutathione metabolism: 1, 6
- Tetrahydrobiopterin metabolism: 1, 1
- Squalene and cholesterol synthesis: 1, 1
- Aminophosphonate metabolism: 1, 1
- Methane metabolism: 1, 1
- Vitamin A metabolism: 1, 2
- Lipoate metabolism: 1, 1
- Selenoamino acid metabolism: 1, 1
- Others: 1, 1
- CoA catabolism: 1, 1

Biomass reaction biomass396: 0.0030965 10-Formyltetrahydrofolate + 0.0030965 2-Demethylmenaquinone 8 + 0.0030965 5-Methyltetrahydrofolate + 0.0030965 acyl carrier protein + 0.025011 Peptidoglycan polymer (n subunits) + 0.0030965 Adenosylcobalamin + 0.42793 L-alanine + 0.0030965 S-Adenosyl-L-methionine + 0.2467 L-argininium(1+) + 0.20083 L-asparagine + 0.20083 L-aspartate(1-) + 40.1102 ATP + 0.0030965 calcium(2+) + 0.0030965 Chloride + 0.010648 cardiolipin (tetraoctadecanoyl, n-C18:0) + 0.010648 cardiolipin (14-methyl-hexadecanoyl, anteiso-C17) + 0.010648 cardiolipin (15-methyl-hexadecanoyl, iso-C17) + 0.0030965 Coenzyme A + 0.0030965 Co2+ + 0.025011 core oligosaccharide lipid A + 0.084104 CTP + 0.0030965 Cu2+ + 0.076146 L-cysteine + 0.01424 dATP + 0.017799 dCTP + 0.017799 dGTP + DNA replication + 0.01424 dTTP + 0.0030965 Flavin adenine dinucleotide oxidized + 0.0030965 Fe2+ + 0.0030965 Fe3+ + 0.21909 L-glutamine + 0.21909 L-glutamate(1-) + 0.50987 Glycine + 0.0030965 Reduced glutathione + 0.13541 GTP + 35.5403 Water + 0.079264 L-histidine + 0.2418 L-isoleucine + 0.0030965 potassium + 0.37539 L-leucine + 0.28544 L-lysinium(1+) + 0.1278 L-methionine + 0.0030965 magnesium + 0.0030965 Mn2+ + 0.0030965 Menaquinone 8 + 0.0030965 Nicotinamide adenine dinucleotide + 0.0030965 Nicotinamide adenine dinucleotide phosphate + 0.010648 phosphatidylethanolamine (dioctadecanoyl, n-C18:0) + 0.010648 Phosphatidylethanolamine (14-methyl-hexadecanoyl, anteiso-C17) + 0.010648 Phosphatidylethanolamine (15-methyl-hexadecanoyl, iso-C17) + 0.010648 Phosphatidylglycerol (dioctadecanoyl, n-C18:0) + 0.010648 Phosphatidylglycerol (14-methyl-hexadecanoyl, anteiso-C17) + 0.010648 Phosphatidylglycerol (15-methyl-hexadecanoyl, iso-C17) + 0.15452 L-phenylalanine + 0.0030965 Protoheme + 0.18435 L-proline + Protein biosynthesis + 0.0030965 Putrescine + 0.0030965 Pyridoxal 5-phosphate + 0.0030965 Ubiquinone-8 + 0.0030965 Riboflavin + RNA transcription + 0.17946 L-serine + 0.0030965 Siroheme + 0.0030965 sulfate + 0.0030965 Spermidine + 0.0030965 5,6,7,8-Tetrahydrofolate + 0.0030965 Thiamine diphosphate + 0.21107 L-threonine + 0.047202 L-tryptophan + 0.12068 L-tyrosine + 0.025011 Undecaprenyl diphosphate + 0.090832 UTP + 0.35223 L-valine + 0.0030965 Zinc => 0.025011 Peptidoglycan polymer (n-1 subunits) + 40 ADP + 0.0030965 apoprotein + Produced biomass + 0.0030965 Cobinamide + 0.0030965 5,6-Dimethylbenzimidazole + 40 proton + 39.9969 hydrogenphosphate + 0.4846 Diphosphate